ubiquinol-8 biosynthesis (eukaryotic) in Anaerobutyricum hallii
Subsystem of 39488.0 (lanl/friendlyNets), a genome-scale metabolic model of Anaerobutyricum hallii. It holds 3 reactions.
The model file names no subsystems; reactions are grouped by the subsystem or pathway that their identifiers have in BiGG, VMH, KEGG or MetaCyc, so a group may be only a fragment of its pathway.

1. RXN-9277, EC 1.14.13.-
   NADPH + O2 + H+ + 3-Octaprenyl-4-hydroxybenzoate → 3,4-dihydroxy-5-all-trans-octaprenylbenzoate + H2O + NADP  (cytosol)

2. 3-octaprenyl-4,5-dihydroxybenzoate methyltransferase, EC 2.1.1.114
   S-Adenosyl-L-methionine + 3,4-dihydroxy-5-all-trans-octaprenylbenzoate → S-Adenosyl-homocysteine + H+ + 3-(3,7,11,15,19,23-octamethyltetracosa-2,6,10,14,18,22-hexaenyl) -4-hydroxy-5-methoxy-benzoic acid  (cytosol)

3. RXN-9283, EC 4.1.1.-
   3-(3,7,11,15,19,23-octamethyltetracosa-2,6,10,14,18,22-hexaenyl) -4-hydroxy-5-methoxy-benzoic acid + H+ → CO2 + 2-Octaprenyl-6-methoxyphenol  (cytosol)